Reactions with no subsystem in an organism or community that the file does not name (part 5 of 102)
Subsystem of gapseq_com (YunliEricHsieh/IMIC), a genome-scale metabolic model of an organism or community that the file does not name. It holds 28846 reactions and 7829 genes.

- 2 MNXM739527 + MNXM738702 + 3 MNXM735438 -> MNXM1 + 2 H2O + MNXM5 + 2 MNXM1107903 + 2 MNXM732471 in the cytosol_2. MNXR134221_c2, encoded by HLX44_RS06615.
- MNXM1 + MNXM738702 + MNXM735438 + MNXM733481 -> H2O + MNXM5 + MNXM727308 in the cytosol_2. MNXR148671_c2, encoded by HLX44_RS10940.
- MNXM5 + MNXM169484 -> MNXM1 + MNXM738702 + MNXM732894 in the cytosol_2. MNXR148251_c2, encoded by HLX44_RS03170.
- MNXM1 + MNXM3 + MNXM1104391 -> MNXM40333 + MNXM1101289 in the cytosol_2. MNXR103045_c2, encoded by HLX44_RS06610 or HLX44_RS17120.
- MNXM1101289 + MNXM960 -> MNXM11 + MNXM662 in the cytosol_2. MNXR188922_c2, no gene assigned.
- MNXM1 + MNXM11 + MNXM728294 + MNXM741178 -> MNXM3 + MNXM1107821 + MNXM90665 in the cytosol_2. MNXR153029_c2_r, encoded by HLX44_RS05960.
- MNXM3 + MNXM1107821 + MNXM90665 -> MNXM1 + MNXM11 + MNXM728294 + MNXM741178 in the cytosol_2. MNXR153029_c2, encoded by HLX44_RS03745.
- MNXM1 + MNXM11 + MNXM728294 + MNXM729660 -> MNXM3 + MNXM738068 + MNXM162355 in the cytosol_2. MNXR153297_c2_r, encoded by HLX44_RS16950 or HLX44_RS18845 or HLX44_RS19965.
- MNXM3 + MNXM738068 + MNXM162355 -> MNXM1 + MNXM11 + MNXM728294 + MNXM729660 in the cytosol_2. MNXR153297_c2, encoded by HLX44_RS08035 or HLX44_RS15245.
- MNXM1 + MNXM11 + MNXM728294 + MNXM741207 -> MNXM37 + MNXM3 + MNXM71 in the cytosol_2. MNXR145063_c2_r, encoded by HLX44_RS05960.
- MNXM37 + H2O -> MNXM741173 + MNXM729302 in the cytosol_2. MNXR100030_c2, encoded by HLX44_RS15265 or HLX44_RS15380.
- MNXM1 + MNXM738702 + MNXM729302 + MNXM20 -> MNXM741173 + H2O + MNXM5 in the cytosol_2. MNXR100086_c2_r, encoded by HLX44_RS07905.
- 3 H2O + 4 MNXM5 + MNXM741486 -> 2 MNXM1 + 4 MNXM738702 + MNXM1157 in the cytosol_2. MNXR134373_c2, encoded by HLX44_RS00445 or HLX44_RS05085 or HLX44_RS04540 or HLX44_RS14085 or HLX44_RS14805 or HLX44_RS16870 or HLX44_RS19465 or HLX44_RS21550 or HLX44_RS22855.
- 2 MNXM1 + 4 MNXM738702 + MNXM1157 -> 3 H2O + 4 MNXM5 + MNXM741486 in the cytosol_2. MNXR134373_c2_r, encoded by HLX44_RS03170.
- MNXM5 + MNXM734 -> MNXM1 + MNXM738702 + MNXM1638 in the cytosol_2. MNXR100904_c2, encoded by HLX44_RS05640.
- MNXM1 + MNXM738702 + MNXM1638 -> MNXM5 + MNXM734 in the cytosol_2. MNXR100904_c2_r, encoded by HLX44_RS13615.
- 2 H2O + MNXM5 + MNXM848 -> MNXM1 + MNXM738702 + MNXM733010 in the cytosol_2. MNXR105368_c2, encoded by HLX44_RS09360 and HLX44_RS09370.
- MNXM1 + MNXM1145 + MNXM2014 -> MNXM1933 + MNXM399 + MNXM921 in the cytosol_2. MNXR108955_c2, encoded by ((HLX44_RS00445 or HLX44_RS01270 or HLX44_RS02065 or HLX44_RS01945 or HLX44_RS01940 or HLX44_RS01940 or HLX44_RS01950 or HLX44_RS03615 or HLX44_RS03490 or HLX44_RS03485 or HLX44_RS02660 or HLX44_RS02730 or HLX44_RS02735 or HLX44_RS03115 or HLX44_RS03090 or HLX44_RS04715 or HLX44_RS05085 or HLX44_RS05320 or HLX44_RS04355 or HLX44_RS04540 or HLX44_RS04705 or HLX44_RS04705 or HLX44_RS04710 or HLX44_RS04710 or HLX44_RS06400 or HLX44_RS06110 or HLX44_RS05550 or HLX44_RS05895 or HLX44_RS07445 or HLX44_RS06945 or HLX44_RS06950 or HLX44_RS08935 or HLX44_RS08660 or HLX44_RS08655 or HLX44_RS08610 or HLX44_RS08420 or HLX44_RS09680 or HLX44_RS09685 or HLX44_RS09695 or HLX44_RS09720 or HLX44_RS09710 or HLX44_RS10585 or HLX44_RS10335 or HLX44_RS10215 or HLX44_RS10420 or HLX44_RS11580 or HLX44_RS11810 or HLX44_RS13630 or HLX44_RS13920 or HLX44_RS14085 or HLX44_RS14600 or HLX44_RS14470 or HLX44_RS15130 or HLX44_RS15625 or HLX44_RS16270 or HLX44_RS16270 or HLX44_RS16275 or HLX44_RS16275 or HLX44_RS16280 or HLX44_RS16310 or HLX44_RS16315 or HLX44_RS16870 or HLX44_RS16725 or HLX44_RS16790 or HLX44_RS17015 or HLX44_RS18380 or HLX44_RS18195 or HLX44_RS19465 or HLX44_RS19730 or HLX44_RS20545 or HLX44_RS21550 or HLX44_RS21890 or HLX44_RS21920 or HLX44_RS21925 or HLX44_RS21965 or HLX44_RS22855) and (HLX44_RS01940 or HLX44_RS01950 or HLX44_RS01950 or HLX44_RS01950 or HLX44_RS15970) and HLX44_RS04660 and (HLX44_RS08690 or HLX44_RS15015 or HLX44_RS15010) and HLX44_RS09360 and (HLX44_RS11060 or HLX44_RS16585 or HLX44_RS16355) and HLX44_RS14985 and HLX44_RS15980 and HLX44_RS21205 and HLX44_RS21200) or HLX44_RS06985.
- 2 MNXM1 + MNXM741173 + MNXM1422 + MNXM1103365 -> MNXM37 + MNXM1408 in the cytosol_2. MNXR188249_c2, encoded by HLX44_RS21040.
- MNXM37 + MNXM1408 -> 2 MNXM1 + MNXM741173 + MNXM1422 + MNXM1103365 in the cytosol_2. MNXR188249_c2_r, encoded by HLX44_RS06395 or HLX44_RS13930.
- MNXM1102376 + MNXM1103365 -> MNXM1103936 + MNXM1104518 in the cytosol_2. MNXR190625_c2, encoded by HLX44_RS06395 or HLX44_RS13930.
- MNXM8 + MNXM29 + MNXM1103936 -> MNXM10 + MNXM13 + MNXM729302 + MNXM1102150 in the cytosol_2. MNXR188141_c2, encoded by HLX44_RS13740.
- MNXM1 + MNXM1104266 + MNXM10 -> MNXM727276 + MNXM8 + MNXM75 in the cytosol_2. MNXR190509_c2_r, encoded by HLX44_RS14310.
- MNXM3 + MNXM727276 + MNXM1094052 -> MNXM1 + MNXM11 + MNXM728294 + MNXM1106156 in the cytosol_2. MNXR190519_c2, encoded by HLX44_RS23330.
- MNXM1 + MNXM11 + MNXM728294 + MNXM741222 -> MNXM3 + MNXM1107769 + MNXM90878 in the cytosol_2. MNXR145213_c2_r, encoded by HLX44_RS06400 and HLX44_RS13935.
- MNXM3 + MNXM1107769 + MNXM90878 -> MNXM1 + MNXM11 + MNXM728294 + MNXM741222 in the cytosol_2. MNXR145213_c2, encoded by HLX44_RS16950 or HLX44_RS18845 or HLX44_RS19965.
- MNXM1 + MNXM11 + MNXM728294 + MNXM739507 -> MNXM3 + MNXM1106761 + MNXM90880 in the cytosol_2. MNXR145432_c2_r, encoded by HLX44_RS01500.
- MNXM3 + MNXM1106761 + MNXM90880 -> MNXM1 + MNXM11 + MNXM728294 + MNXM739507 in the cytosol_2. MNXR145432_c2, encoded by HLX44_RS06400 and HLX44_RS13935.
- MNXM1 + MNXM11 + MNXM728294 + MNXM741324 -> MNXM3 + MNXM738804 + MNXM90882 in the cytosol_2. MNXR145600_c2_r, no gene assigned.
- MNXM3 + MNXM58 -> MNXM11 + MNXM1103086 in the cytosol_2. MNXR188820_c2, encoded by HLX44_RS13910.
- MNXM1 + MNXM11 + MNXM728294 + MNXM741197 -> MNXM3 + MNXM741664 + MNXM90753 in the cytosol_2. MNXR146001_c2_r, encoded by HLX44_RS18830.
- MNXM37 + H2O + MNXM3 + MNXM1101474 -> 2 MNXM1 + MNXM741173 + MNXM9 + MNXM40333 + MNXM1103718 in the cytosol_2. MNXR190850_c2, encoded by HLX44_RS07845.
- MNXM1103718 + MNXM737416 -> MNXM1 + MNXM11 + MNXM736330 in the cytosol_2. MNXR153303_c2, encoded by HLX44_RS03590.
- 2 MNXM1 + MNXM11 + MNXM728294 + MNXM732984 -> MNXM3 + MNXM114 + MNXM90667 in the cytosol_2. MNXR146137_c2_r, encoded by HLX44_RS10380.
- MNXM37 + H2O + 2 MNXM3 + MNXM60 -> 2 MNXM1 + MNXM741173 + MNXM9 + 2 MNXM40333 + MNXM138 in the cytosol_2. MNXR96485_c2, encoded by HLX44_RS00500.
- MNXM138 + MNXM1081 -> MNXM9 + MNXM5246 in the cytosol_2. MNXR109406_c2, encoded by HLX44_RS10775.
- MNXM9 + MNXM5246 -> MNXM138 + MNXM1081 in the cytosol_2. MNXR109406_c2_r, encoded by HLX44_RS10945.
- MNXM138 + MNXM10032 -> MNXM9 + MNXM36226 in the cytosol_2. MNXR108785_c2, no gene assigned.
- MNXM9 + MNXM36226 -> MNXM138 + MNXM10032 in the cytosol_2. MNXR108785_c2_r, encoded by (HLX44_RS18835 or HLX44_RS19975) and HLX44_RS18840.
- MNXM40333 + MNXM138 -> MNXM3 + MNXM742 in the cytosol_2. MNXR106966_c2_r, encoded by HLX44_RS05740.
- MNXM37 + H2O + MNXM3 + MNXM1108206 -> 2 MNXM1 + MNXM741173 + MNXM11 + MNXM728294 + MNXM1107821 in the cytosol_2. MNXR153021_c2, encoded by HLX44_RS09070.
- 2 MNXM1 + MNXM11 + MNXM728294 + MNXM741353 -> MNXM3 + MNXM737787 + MNXM91028 in the cytosol_2. MNXR146418_c2_r, encoded by HLX44_RS03170.
- MNXM3 + MNXM730135 -> MNXM1 + MNXM728294 + MNXM256 in the cytosol_2. MNXR104886_c2, no gene assigned.
- MNXM1 + MNXM1397 -> MNXM1408 in the cytosol_2. MNXR103169_c2, encoded by HLX44_RS14975 or HLX44_RS16330.
- MNXM1408 -> MNXM1 + MNXM1397 in the cytosol_2. MNXR103169_c2_r, encoded by HLX44_RS14975 or HLX44_RS16330.
- MNXM1397 -> H2O + MNXM729422 in the cytosol_2. MNXR146119_c2_r, encoded by HLX44_RS14975 or HLX44_RS16330.
- H2O + MNXM729422 -> MNXM1397 in the cytosol_2. MNXR146119_c2, encoded by HLX44_RS13620.
- 2 MNXM1 + H2O + MNXM1015 -> MNXM13 + MNXM729302 + MNXM9987 in the cytosol_2. MNXR132730_c2, encoded by HLX44_RS06395 or HLX44_RS13930.
- MNXM23 + MNXM729302 + MNXM735173 -> H2O + MNXM927 in the cytosol_2. MNXR96943_c2_r, encoded by HLX44_RS10420.
- H2O + MNXM927 -> MNXM23 + MNXM729302 + MNXM735173 in the cytosol_2. MNXR96943_c2, encoded by HLX44_RS21040.
- H2O + MNXM23 + MNXM232 -> MNXM13 + MNXM26 + MNXM191 in the cytosol_2. MNXR103067_c2, encoded by HLX44_RS08665 or HLX44_RS17515.
- MNXM26 + MNXM729261 -> MNXM1 + MNXM1104266 + MNXM739621 in the cytosol_2. MNXR146921_c2, encoded by HLX44_RS03490 or HLX44_RS03485 or HLX44_RS10335.
- MNXM1104266 + MNXM10883 -> MNXM1106093 + MNXM304 in the cytosol_2. MNXR134854_c2, encoded by HLX44_RS04150 or HLX44_RS04220 or HLX44_RS09055 or HLX44_RS14605 or HLX44_RS14965 or HLX44_RS15980 or HLX44_RS19720 or HLX44_RS15835.
- 3 MNXM1 + MNXM1104266 + MNXM738702 + 3 MNXM1106093 -> H2O + MNXM5 + 4 MNXM727276 + 3 MNXM13 + MNXM2093 in the cytosol_2. MNXR110937_c2, encoded by (HLX44_RS18835 or HLX44_RS19975) and HLX44_RS18840.
- H2O + MNXM5 + MNXM1633 -> 2 MNXM1 + MNXM738702 + MNXM3473 in the cytosol_2. MNXR94841_c2, encoded by HLX44_RS17530.
- MNXM1 + MNXM738702 + MNXM1104631 -> MNXM5 + MNXM1092836 in the cytosol_2. MNXR148962_c2, encoded by HLX44_RS06395 or HLX44_RS13930.
- MNXM1 + MNXM1105937 + MNXM1092836 -> MNXM1105762 + MNXM1104631 in the cytosol_2. MNXR192175_c2, encoded by HLX44_RS01950 or HLX44_RS04705 or HLX44_RS04710 or HLX44_RS16275 or HLX44_RS16280.
- H2O + MNXM1104631 -> MNXM1104681 in the cytosol_2. MNXR153436_c2_r, encoded by HLX44_RS06395 or HLX44_RS13930.
- MNXM8 + MNXM1104681 -> MNXM1 + MNXM10 + MNXM1104685 in the cytosol_2. MNXR188203_c2, encoded by HLX44_RS08895.
- 3 MNXM1 + 2 MNXM10 + MNXM740283 -> H2O + 2 MNXM8 + MNXM1104529 in the cytosol_2. MNXR146927_c2_r, encoded by HLX44_RS04820.
- MNXM1104529 + MNXM732762 -> MNXM1102128 + MNXM739669 in the cytosol_2. MNXR151860_c2, encoded by HLX44_RS00445 or HLX44_RS05085 or HLX44_RS14085 or HLX44_RS16870 or HLX44_RS21550 or HLX44_RS22855.
- MNXM1104529 + MNXM732171 -> MNXM1102128 + MNXM728115 in the cytosol_2. MNXR146661_c2, encoded by HLX44_RS06110 or HLX44_RS10420.
- MNXM1104529 + MNXM730688 -> MNXM1102128 + MNXM737622 in the cytosol_2. MNXR147826_c2, encoded by HLX44_RS03490 or HLX44_RS03485 or HLX44_RS10335 or HLX44_RS18575.
- MNXM1104529 + MNXM733032 -> MNXM1104823 + MNXM1101902 in the cytosol_2. MNXR152763_c2, encoded by HLX44_RS00445 or HLX44_RS05085 or HLX44_RS04540 or HLX44_RS14085 or HLX44_RS16870 or HLX44_RS19465 or HLX44_RS21550 or HLX44_RS22855.
- MNXM8 + MNXM736685 -> MNXM1 + MNXM10 + MNXM729613 in the cytosol_2. MNXR146382_c2, encoded by HLX44_RS08470 or HLX44_RS14635.
- MNXM1 + MNXM10 + MNXM23 -> MNXM8 + MNXM731835 in the cytosol_2. MNXR101040_c2_r, encoded by HLX44_RS09830 or HLX44_RS14775.
- H2O + 2 MNXM8 + MNXM1104188 -> 3 MNXM1 + 2 MNXM10 + MNXM732694 in the cytosol_2. MNXR147097_c2, encoded by HLX44_RS08470 or HLX44_RS14635.
- MNXM1 + MNXM10 + MNXM23 -> MNXM8 + MNXM731834 in the cytosol_2. MNXR101037_c2_r, no gene assigned.
- MNXM8 + MNXM725944 -> MNXM10 + MNXM13 + MNXM159 in the cytosol_2. MNXR106779_c2, encoded by HLX44_RS18315.
- MNXM1 + MNXM1106164 + MNXM10 + MNXM20 -> H2O + MNXM8 + MNXM735171 in the cytosol_2. MNXR188816_c2_r, encoded by HLX44_RS02015.
- H2O + MNXM8 + MNXM735171 -> MNXM1 + MNXM741173 + MNXM10 + MNXM741240 in the cytosol_2. MNXR146787_c2, encoded by HLX44_RS16625.
- MNXM1 + MNXM10 + MNXM75 -> MNXM8 + MNXM1108092 in the cytosol_2. MNXR95725_c2_r, encoded by HLX44_RS16810.
- MNXM8 + MNXM89612 -> MNXM1 + MNXM10 + MNXM460 in the cytosol_2. MNXR100326_c2, encoded by HLX44_RS15570.
- MNXM1 + MNXM10 + MNXM729613 -> MNXM8 + MNXM736685 in the cytosol_2. MNXR146382_c2_r, encoded by HLX44_RS23330.
- MNXM8 + MNXM89612 -> MNXM1 + MNXM10 + MNXM435 in the cytosol_2. MNXR95709_c2, encoded by HLX44_RS05975 or HLX44_RS13895 or HLX44_RS19510.
- 3 MNXM1 + 2 MNXM10 + MNXM732694 -> H2O + 2 MNXM8 + MNXM1104188 in the cytosol_2. MNXR147097_c2_r, encoded by HLX44_RS11840.
- H2O + 2 MNXM8 + MNXM1281 -> 3 MNXM1 + 2 MNXM10 + MNXM1107769 in the cytosol_2. MNXR100587_c2, encoded by HLX44_RS19495.
- MNXM1 + MNXM10 + MNXM281 -> MNXM8 + MNXM1103936 in the cytosol_2. MNXR190916_c2_r, encoded by HLX44_RS05735 or HLX44_RS08200.
- MNXM1103936 + MNXM740461 -> MNXM729302 + MNXM1102150 + MNXM731218 in the cytosol_2. MNXR144590_c2, encoded by HLX44_RS03090.
- H2O + MNXM29 + MNXM1102150 -> MNXM737787 + MNXM1103936 in the cytosol_2. MNXR188117_c2, encoded by HLX44_RS10295.
- MNXM737787 + MNXM1103936 -> H2O + MNXM29 + MNXM1102150 in the cytosol_2. MNXR188117_c2_r, encoded by HLX44_RS19585.
- MNXM8 + MNXM1102150 -> MNXM10 + MNXM511 in the cytosol_2. MNXR188458_c2, encoded by HLX44_RS01985 or HLX44_RS14585.
- MNXM1 + MNXM10 + MNXM435 -> MNXM8 + MNXM89612 in the cytosol_2. MNXR95709_c2_r, encoded by HLX44_RS13575.
- H2O + MNXM8 + MNXM735455 -> 2 MNXM1 + MNXM10 + MNXM1107769 in the cytosol_2. MNXR147168_c2, encoded by HLX44_RS16985.
- MNXM1 + MNXM10 + MNXM1108073 -> MNXM739946 + MNXM9 + MNXM8 in the cytosol_2. MNXR191943_c2_r, encoded by HLX44_RS13615.
- MNXM739946 + MNXM739527 -> MNXM1 + MNXM9 + MNXM1937 in the cytosol_2. MNXR109607_c2, encoded by HLX44_RS09850.
- MNXM1 + MNXM738702 + MNXM735438 + MNXM730484 -> H2O + MNXM5 + MNXM1103845 in the cytosol_2. MNXR145853_c2, encoded by HLX44_RS00445 or HLX44_RS05085 or HLX44_RS04540 or HLX44_RS14085 or HLX44_RS14805 or HLX44_RS16870 or HLX44_RS19465 or HLX44_RS21550 or HLX44_RS22855.
- MNXM8 + MNXM1103845 -> MNXM1 + MNXM10 + MNXM1174 in the cytosol_2. MNXR189056_c2, encoded by ((HLX44_RS00445 or HLX44_RS01270 or HLX44_RS02065 or HLX44_RS01945 or HLX44_RS01940 or HLX44_RS01940 or HLX44_RS01950 or HLX44_RS03615 or HLX44_RS03490 or HLX44_RS03485 or HLX44_RS02660 or HLX44_RS02730 or HLX44_RS02735 or HLX44_RS03115 or HLX44_RS03090 or HLX44_RS04715 or HLX44_RS05085 or HLX44_RS05320 or HLX44_RS04355 or HLX44_RS04540 or HLX44_RS04705 or HLX44_RS04705 or HLX44_RS04710 or HLX44_RS04710 or HLX44_RS06400 or HLX44_RS06110 or HLX44_RS05550 or HLX44_RS05895 or HLX44_RS07445 or HLX44_RS06945 or HLX44_RS06950 or HLX44_RS08935 or HLX44_RS08660 or HLX44_RS08655 or HLX44_RS08610 or HLX44_RS08420 or HLX44_RS09680 or HLX44_RS09685 or HLX44_RS09695 or HLX44_RS09720 or HLX44_RS09710 or HLX44_RS10585 or HLX44_RS10335 or HLX44_RS10215 or HLX44_RS10420 or HLX44_RS11580 or HLX44_RS11810 or HLX44_RS13630 or HLX44_RS13920 or HLX44_RS14085 or HLX44_RS14600 or HLX44_RS14470 or HLX44_RS15130 or HLX44_RS15625 or HLX44_RS16270 or HLX44_RS16270 or HLX44_RS16275 or HLX44_RS16275 or HLX44_RS16280 or HLX44_RS16310 or HLX44_RS16315 or HLX44_RS16870 or HLX44_RS16725 or HLX44_RS16790 or HLX44_RS17015 or HLX44_RS18380 or HLX44_RS18195 or HLX44_RS19465 or HLX44_RS19730 or HLX44_RS20545 or HLX44_RS21550 or HLX44_RS21890 or HLX44_RS21920 or HLX44_RS21925 or HLX44_RS21965 or HLX44_RS22855) and (HLX44_RS01940 or HLX44_RS01950 or HLX44_RS01950 or HLX44_RS01950 or HLX44_RS15970) and HLX44_RS04660 and (HLX44_RS08690 or HLX44_RS15015 or HLX44_RS15010) and HLX44_RS09360 and (HLX44_RS11060 or HLX44_RS16585 or HLX44_RS16355) and HLX44_RS14985 and HLX44_RS15980 and HLX44_RS21205 and HLX44_RS21200) or HLX44_RS06985.
- MNXM1 + MNXM10 + MNXM1104385 -> H2O + MNXM8 + MNXM1101868 in the cytosol_2. MNXR188253_c2_r, no gene assigned.
- MNXM1103553 + MNXM1108206 + MNXM1101868 -> 2 MNXM1 + MNXM9 + MNXM1103285 + MNXM1103622 in the cytosol_2. MNXR192666_c2, no gene assigned.
- MNXM1103622 -> MNXM728294 + MNXM737340 in the cytosol_2. MNXR190613_c2, encoded by HLX44_RS08265.
- MNXM728294 + MNXM737340 -> MNXM1103622 in the cytosol_2. MNXR190613_c2_r, encoded by HLX44_RS00690 and HLX44_RS00695.
- 2 MNXM1 + MNXM11 + MNXM728294 + MNXM741236 -> MNXM3 + MNXM142 + MNXM90883 in the cytosol_2. MNXR146548_c2_r, encoded by HLX44_RS18305.
- MNXM142 + MNXM8 -> MNXM1 + MNXM10 + MNXM114087 in the cytosol_2. MNXR103402_c2, encoded by HLX44_RS14840.
- MNXM1 + MNXM10 + MNXM1102164 -> MNXM8 + MNXM1105941 in the cytosol_2. MNXR189677_c2_r, encoded by HLX44_RS00445 or HLX44_RS05085 or HLX44_RS04540 or HLX44_RS14085 or HLX44_RS16870 or HLX44_RS21550 or HLX44_RS22855.
- MNXM727276 + MNXM8 + MNXM732866 -> MNXM10 + MNXM13 + MNXM1104531 in the cytosol_2. MNXR188587_c2, encoded by HLX44_RS13535.
- MNXM10 + MNXM511 -> MNXM8 + MNXM1102150 in the cytosol_2. MNXR188458_c2_r, encoded by HLX44_RS11250.
- H2O + MNXM1102150 + MNXM732866 -> MNXM1103936 + MNXM959 in the cytosol_2. MNXR188445_c2, encoded by HLX44_RS13920 or HLX44_RS19170.
- MNXM1103936 + MNXM959 -> H2O + MNXM1102150 + MNXM732866 in the cytosol_2. MNXR188445_c2_r, encoded by HLX44_RS03830 or HLX44_RS11240.
- MNXM1102150 + MNXM234 -> MNXM281 + MNXM257 in the cytosol_2. MNXR188916_c2, encoded by HLX44_RS00800 and (HLX44_RS02480 or HLX44_RS10640 or HLX44_RS18100 or HLX44_RS19940).
- H2O + MNXM257 -> MNXM9 + MNXM420 in the cytosol_2. MNXR102035_c2, encoded by HLX44_RS05075.
- MNXM3 + MNXM420 -> MNXM1 + MNXM40333 + MNXM257 in the cytosol_2. MNXR104885_c2, encoded by HLX44_RS15570.
- MNXM1 + MNXM738702 + MNXM735438 + MNXM730486 -> H2O + MNXM5 + MNXM1104088 in the cytosol_2. MNXR145851_c2, encoded by HLX44_RS00445 or HLX44_RS05085 or HLX44_RS04540 or HLX44_RS14085 or HLX44_RS16870 or HLX44_RS19465 or HLX44_RS21550 or HLX44_RS22855.
- H2O + MNXM5 + MNXM4183 -> 2 MNXM1 + MNXM738702 + MNXM3287 in the cytosol_2. MNXR105380_c2, encoded by HLX44_RS07950 or HLX44_RS14570 or HLX44_RS21285.
- MNXM1 + MNXM166598 -> MNXM13 + MNXM3508 in the cytosol_2. MNXR95085_c2, encoded by HLX44_RS17250.
- MNXM735438 + MNXM3508 -> MNXM732620 + MNXM729302 + MNXM9072 in the cytosol_2. MNXR95086_c2, encoded by HLX44_RS02040 or HLX44_RS04635 or HLX44_RS11395 or HLX44_RS11525.
- MNXM729302 + MNXM733981 -> MNXM1 + 2 H2O + MNXM5613 in the cytosol_2. MNXR145813_c2_r, encoded by HLX44_RS00445 or HLX44_RS05085 or HLX44_RS04540 or HLX44_RS14085 or HLX44_RS16870 or HLX44_RS21550 or HLX44_RS22855.
- 4 MNXM1 + MNXM726770 -> 4 MNXM13 + MNXM1322 in the cytosol_2. MNXR146717_c2, encoded by HLX44_RS00825.
- MNXM1 + MNXM2588 -> MNXM13 + MNXM2328 in the cytosol_2. MNXR109366_c2, encoded by HLX44_RS00445 or HLX44_RS05085 or HLX44_RS16870 or HLX44_RS21550 or HLX44_RS22855.
- 3 MNXM1 + MNXM729938 -> MNXM727804 in the cytosol_2. MNXR151732_c2, encoded by HLX44_RS00445 or HLX44_RS05085 or HLX44_RS04540 or HLX44_RS16870 or HLX44_RS19465 or HLX44_RS21550 or HLX44_RS22855.
- MNXM727804 -> 3 MNXM1 + MNXM729938 in the cytosol_2. MNXR151732_c2_r, encoded by HLX44_RS06400.
- MNXM1 + MNXM736138 -> MNXM13 + MNXM1103979 in the cytosol_2. MNXR151632_c2, encoded by HLX44_RS13930.
- MNXM1 + H2O + MNXM1545 -> MNXM13 + MNXM729302 + MNXM117 in the cytosol_2. MNXR134580_c2, encoded by HLX44_RS17235.
- MNXM729302 + MNXM159 + MNXM1093360 -> H2O + MNXM1676 in the cytosol_2. MNXR109104_c2_r, encoded by HLX44_RS17530.
- H2O + MNXM1676 -> MNXM729302 + MNXM159 + MNXM1093360 in the cytosol_2. MNXR109104_c2, encoded by HLX44_RS00445 or HLX44_RS05085 or HLX44_RS04540 or HLX44_RS14085 or HLX44_RS14805 or HLX44_RS16870 or HLX44_RS19465 or HLX44_RS21550 or HLX44_RS22855.
- MNXM729302 + MNXM159 + MNXM732923 -> H2O + MNXM731932 in the cytosol_2. MNXR104315_c2_r, encoded by HLX44_RS15140.
- H2O + MNXM731932 -> MNXM729302 + MNXM159 + MNXM732923 in the cytosol_2. MNXR104315_c2, encoded by HLX44_RS00445 or HLX44_RS05085 or HLX44_RS04540 or HLX44_RS14085 or HLX44_RS14805 or HLX44_RS16870 or HLX44_RS19465 or HLX44_RS21550 or HLX44_RS22855.
- MNXM729302 + MNXM1105732 -> MNXM1 + 2 H2O + MNXM5613 in the cytosol_2. MNXR145814_c2_r, encoded by HLX44_RS08610 or HLX44_RS10330 or HLX44_RS18195.
- 2 MNXM1 + MNXM738702 + MNXM1103802 -> MNXM5 + MNXM162788 in the cytosol_2. MNXR145174_c2, encoded by HLX44_RS18940.
- H2O + MNXM5 + MNXM730543 -> 2 MNXM1 + MNXM738702 + MNXM730643 in the cytosol_2. MNXR94929_c2, encoded by HLX44_RS10330.
- MNXM1 + MNXM738702 + MNXM727079 -> H2O + MNXM5 + MNXM734430 in the cytosol_2. MNXR110325_c2, encoded by HLX44_RS09070.
- H2O + MNXM5 + MNXM831 -> 2 MNXM1 + MNXM738702 + MNXM2800 in the cytosol_2. MNXR109317_c2, encoded by HLX44_RS00445 or HLX44_RS05085 or HLX44_RS04540 or HLX44_RS14085 or HLX44_RS16870 or HLX44_RS19465 or HLX44_RS21550 or HLX44_RS22855.
- MNXM1 + MNXM738702 + MNXM3639 -> H2O + MNXM5 + MNXM114386 in the cytosol_2. MNXR110326_c2, encoded by HLX44_RS15570.
- MNXM5 + MNXM1994 -> MNXM1 + MNXM738702 + MNXM831 in the cytosol_2. MNXR109407_c2, encoded by HLX44_RS00445 or HLX44_RS05085 or HLX44_RS04540 or HLX44_RS14085 or HLX44_RS16870 or HLX44_RS21550 or HLX44_RS22855.
- MNXM1 + MNXM738702 + MNXM2221 -> H2O + MNXM5 + MNXM740627 in the cytosol_2. MNXR110394_c2, encoded by HLX44_RS00445 or HLX44_RS05085 or HLX44_RS16870 or HLX44_RS21550 or HLX44_RS22855.
- H2O + MNXM5 + MNXM4077 -> 2 MNXM1 + MNXM738702 + MNXM3331 in the cytosol_2. MNXR109459_c2, encoded by HLX44_RS06400 and HLX44_RS13935.
- MNXM1 + MNXM20 + MNXM799 -> MNXM13 + MNXM23 + MNXM727528 in the cytosol_2. MNXR151576_c2, encoded by HLX44_RS14665.
- MNXM739527 + MNXM23 -> MNXM1105732 + MNXM1037 in the cytosol_2. MNXR96038_c2, encoded by HLX44_RS18220.
- MNXM1105732 + MNXM1037 -> MNXM739527 + MNXM23 in the cytosol_2. MNXR96038_c2_r, encoded by HLX44_RS21040.
- 2 MNXM23 -> MNXM2196 in the cytosol_2. MNXR106336_c2_r, encoded by HLX44_RS17875.
- MNXM2196 -> 2 MNXM23 in the cytosol_2. MNXR106336_c2, encoded by HLX44_RS15210.
- MNXM23 + MNXM25 -> MNXM1104204 in the cytosol_2. MNXR145548_c2_r, encoded by HLX44_RS01260.
- MNXM1104204 -> MNXM23 + MNXM25 in the cytosol_2. MNXR145548_c2, encoded by HLX44_RS07700 and HLX44_RS07705.
- MNXM23 + MNXM144 -> MNXM1105732 + MNXM244 in the cytosol_2. MNXR95865_c2_r, encoded by HLX44_RS21555.
- MNXM1105732 + MNXM305 -> MNXM23 + MNXM732376 in the cytosol_2. MNXR134416_c2, encoded by ((HLX44_RS00445 or HLX44_RS01270 or HLX44_RS02065 or HLX44_RS01945 or HLX44_RS01940 or HLX44_RS01940 or HLX44_RS01950 or HLX44_RS03615 or HLX44_RS03490 or HLX44_RS03485 or HLX44_RS02660 or HLX44_RS02730 or HLX44_RS02735 or HLX44_RS03115 or HLX44_RS03090 or HLX44_RS04715 or HLX44_RS05085 or HLX44_RS05320 or HLX44_RS04355 or HLX44_RS04540 or HLX44_RS04705 or HLX44_RS04705 or HLX44_RS04710 or HLX44_RS04710 or HLX44_RS06400 or HLX44_RS06110 or HLX44_RS05550 or HLX44_RS05895 or HLX44_RS07445 or HLX44_RS06945 or HLX44_RS06950 or HLX44_RS08935 or HLX44_RS08660 or HLX44_RS08655 or HLX44_RS08610 or HLX44_RS08420 or HLX44_RS09680 or HLX44_RS09685 or HLX44_RS09695 or HLX44_RS09720 or HLX44_RS09710 or HLX44_RS10585 or HLX44_RS10335 or HLX44_RS10215 or HLX44_RS10420 or HLX44_RS11580 or HLX44_RS11810 or HLX44_RS13630 or HLX44_RS13920 or HLX44_RS14085 or HLX44_RS14600 or HLX44_RS14470 or HLX44_RS15130 or HLX44_RS15625 or HLX44_RS16270 or HLX44_RS16270 or HLX44_RS16275 or HLX44_RS16275 or HLX44_RS16280 or HLX44_RS16310 or HLX44_RS16315 or HLX44_RS16870 or HLX44_RS16725 or HLX44_RS16790 or HLX44_RS17015 or HLX44_RS18380 or HLX44_RS18195 or HLX44_RS19465 or HLX44_RS19730 or HLX44_RS20545 or HLX44_RS21550 or HLX44_RS21890 or HLX44_RS21920 or HLX44_RS21925 or HLX44_RS21965 or HLX44_RS22855) and (HLX44_RS01940 or HLX44_RS01950 or HLX44_RS01950 or HLX44_RS01950 or HLX44_RS15970) and HLX44_RS04660 and (HLX44_RS08690 or HLX44_RS15015 or HLX44_RS15010) and HLX44_RS09360 and (HLX44_RS11060 or HLX44_RS16585 or HLX44_RS16355) and HLX44_RS14985 and HLX44_RS15980 and HLX44_RS21205 and HLX44_RS21200) or HLX44_RS06985.
- MNXM739946 + MNXM23 -> MNXM90136 in the cytosol_2. MNXR153319_c2_r, encoded by HLX44_RS21215.
- MNXM90136 -> MNXM739946 + MNXM23 in the cytosol_2. MNXR153319_c2, encoded by HLX44_RS08345.
- MNXM23 + MNXM1705 -> MNXM1103847 + MNXM256 in the cytosol_2. MNXR190694_c2_r, encoded by HLX44_RS00445 or HLX44_RS05085 or HLX44_RS14085 or HLX44_RS16870 or HLX44_RS19465 or HLX44_RS21550 or HLX44_RS22855.
- MNXM1 + MNXM1103847 -> MNXM13 + MNXM664 in the cytosol_2. MNXR95270_c2, encoded by HLX44_RS17780.
- MNXM8 + MNXM664 -> MNXM1 + MNXM10 + MNXM1467 in the cytosol_2. MNXR95419_c2, encoded by HLX44_RS17780.
- 2 MNXM1 + MNXM10 + MNXM164 -> H2O + MNXM8 + MNXM577 in the cytosol_2. MNXR105209_c2_r, encoded by HLX44_RS00445 or HLX44_RS05085 or HLX44_RS04540 or HLX44_RS14085 or HLX44_RS16870 or HLX44_RS19465 or HLX44_RS21550 or HLX44_RS22855.
- H2O + MNXM8 + MNXM577 -> 2 MNXM1 + MNXM10 + MNXM164 in the cytosol_2. MNXR105209_c2, encoded by HLX44_RS09995.
- 2 MNXM1 + MNXM10 + MNXM222 -> H2O + MNXM8 + MNXM734590 in the cytosol_2. MNXR100060_c2_r, encoded by HLX44_RS06730.
- H2O + MNXM8 + MNXM734590 -> 2 MNXM1 + MNXM10 + MNXM222 in the cytosol_2. MNXR100060_c2, encoded by HLX44_RS03830 or HLX44_RS11240.
- MNXM1 + MNXM10 + MNXM392 -> MNXM8 + MNXM732052 in the cytosol_2. MNXR100325_c2_r, encoded by HLX44_RS06165.
- MNXM8 + MNXM732052 -> MNXM1 + MNXM10 + MNXM392 in the cytosol_2. MNXR100325_c2, encoded by HLX44_RS00445 or HLX44_RS05085 or HLX44_RS04540 or HLX44_RS14085 or HLX44_RS16870 or HLX44_RS21550 or HLX44_RS22855.
- 2 MNXM1 + MNXM10 + MNXM217 -> H2O + MNXM8 + MNXM371 in the cytosol_2. MNXR96365_c2_r, encoded by HLX44_RS09870.
- H2O + MNXM8 + MNXM371 -> 2 MNXM1 + MNXM10 + MNXM217 in the cytosol_2. MNXR96365_c2, encoded by HLX44_RS05740.
- MNXM1 + MNXM10 + MNXM455 -> MNXM8 + MNXM1107703 in the cytosol_2. MNXR192411_c2_r, encoded by HLX44_RS05975 or HLX44_RS13895 or HLX44_RS19510.
- MNXM8 + MNXM1107703 -> MNXM1 + MNXM10 + MNXM455 in the cytosol_2. MNXR192411_c2, encoded by HLX44_RS06185 or HLX44_RS23135.
- MNXM1 + MNXM10 + MNXM541 -> MNXM8 + MNXM727604 in the cytosol_2. MNXR102527_c2_r, encoded by HLX44_RS15570.
- MNXM3 + MNXM727604 -> MNXM40333 + MNXM1108073 in the cytosol_2. MNXR191159_c2, encoded by HLX44_RS09855 or HLX44_RS10800.
- MNXM40333 + MNXM1108073 -> MNXM3 + MNXM727604 in the cytosol_2. MNXR191159_c2_r, encoded by HLX44_RS01055 or HLX44_RS03945 or HLX44_RS14005 or HLX44_RS18600 or HLX44_RS19790.
- MNXM3 + MNXM90 -> MNXM1 + MNXM40333 + MNXM229 in the cytosol_2. MNXR96702_c2, encoded by HLX44_RS09850.
- MNXM1 + MNXM738702 + MNXM735438 + MNXM2408 -> H2O + MNXM5 + MNXM3390 in the cytosol_2. MNXR110713_c2, encoded by HLX44_RS10380.
- H2O + MNXM5 + MNXM6361 -> 2 MNXM1 + MNXM738702 + MNXM6362 in the cytosol_2. MNXR109745_c2, encoded by HLX44_RS22450.
- MNXM1 + MNXM738702 + MNXM735438 + MNXM2408 -> H2O + MNXM5 + MNXM2885 in the cytosol_2. MNXR110714_c2, encoded by HLX44_RS10380.
- H2O + MNXM5 + MNXM4040 -> 2 MNXM1 + MNXM738702 + MNXM4661 in the cytosol_2. MNXR109746_c2, encoded by HLX44_RS14845.
- MNXM1 + MNXM738702 + MNXM735438 + MNXM5417 -> H2O + MNXM5 + MNXM5418 in the cytosol_2. MNXR110733_c2, encoded by HLX44_RS10380.
- MNXM5 + MNXM730435 -> MNXM1 + MNXM738702 + MNXM622 in the cytosol_2. MNXR153413_c2, encoded by HLX44_RS03615.
- MNXM1 + MNXM738702 + MNXM735438 + MNXM5417 -> H2O + MNXM5 + MNXM4239 in the cytosol_2. MNXR110734_c2, encoded by HLX44_RS10380.
- MNXM5 + MNXM582 -> MNXM1 + MNXM738702 + MNXM936 in the cytosol_2. MNXR109861_c2, encoded by HLX44_RS03785 or HLX44_RS13355.
- MNXM1 + MNXM738702 + MNXM735438 + MNXM1107770 -> H2O + MNXM5 + MNXM164070 in the cytosol_2. MNXR149745_c2, encoded by HLX44_RS10380.
- MNXM5 + MNXM732881 -> MNXM1 + MNXM738702 + MNXM310 in the cytosol_2. MNXR145410_c2, encoded by HLX44_RS13425.
- MNXM1 + MNXM738702 + MNXM735438 + MNXM1107770 -> H2O + MNXM5 + MNXM6053 in the cytosol_2. MNXR110758_c2, encoded by HLX44_RS10380.
- MNXM5 + MNXM726277 -> MNXM1 + MNXM738702 + MNXM741595 in the cytosol_2. MNXR110840_c2, encoded by HLX44_RS06230.
- MNXM1 + MNXM738702 + MNXM735438 + MNXM1107770 -> H2O + MNXM5 + MNXM6048 in the cytosol_2. MNXR110760_c2, encoded by HLX44_RS10380.
- MNXM5 + MNXM740839 -> MNXM738702 + MNXM13 + MNXM728676 in the cytosol_2. MNXR110848_c2, encoded by HLX44_RS05200.
- MNXM738702 + MNXM1218 -> MNXM5 + MNXM734080 in the cytosol_2. MNXR102540_c2, encoded by HLX44_RS14625.
- MNXM5 + MNXM733956 -> MNXM1 + MNXM738702 + MNXM733586 in the cytosol_2. MNXR153351_c2, encoded by ((HLX44_RS03775 or HLX44_RS03725 or HLX44_RS02220 or HLX44_RS02235 or HLX44_RS02240 or HLX44_RS03015 or HLX44_RS04800 or HLX44_RS06470 or HLX44_RS09025 or HLX44_RS10960 or HLX44_RS12095 or HLX44_RS12100 or HLX44_RS12210 or HLX44_RS13045 or HLX44_RS13040 or HLX44_RS14485 or HLX44_RS14480 or HLX44_RS18805 or HLX44_RS20180 or HLX44_RS20185) and (HLX44_RS03770 or HLX44_RS03720 or HLX44_RS02990 or HLX44_RS20175)) or HLX44_RS03150 or HLX44_RS06580 or HLX44_RS05735 or HLX44_RS14855.
- MNXM1 + MNXM738702 + MNXM735438 + MNXM1107770 -> H2O + MNXM5 + MNXM6139 in the cytosol_2. MNXR110761_c2, encoded by HLX44_RS10380.
- MNXM5 + MNXM733097 -> MNXM1 + MNXM738702 + MNXM728603 in the cytosol_2. MNXR152666_c2, encoded by HLX44_RS04150 or HLX44_RS04220 or HLX44_RS09055 or HLX44_RS14605 or HLX44_RS14965 or HLX44_RS15980 or HLX44_RS19720 or HLX44_RS03790 or HLX44_RS03785 or HLX44_RS13355 or HLX44_RS19760.
- MNXM1 + MNXM738702 + MNXM735438 + MNXM1107770 -> H2O + MNXM5 + MNXM6120 in the cytosol_2. MNXR110762_c2, encoded by HLX44_RS10380.
- MNXM5 + MNXM733050 -> MNXM1 + MNXM738702 + MNXM728607 in the cytosol_2. MNXR152676_c2, encoded by (HLX44_RS01945 or HLX44_RS01940 or HLX44_RS01940 or HLX44_RS01950 or HLX44_RS04705 or HLX44_RS04710 or HLX44_RS06945 or HLX44_RS06950 or HLX44_RS15970 or HLX44_RS16270 or HLX44_RS16275 or HLX44_RS16280 or HLX44_RS21925) and (HLX44_RS01940 or HLX44_RS01950 or HLX44_RS04715 or HLX44_RS06940 or HLX44_RS16310) and (HLX44_RS04150 or HLX44_RS03790 or HLX44_RS04220 or HLX44_RS09055 or HLX44_RS14605 or HLX44_RS14965 or HLX44_RS15980 or HLX44_RS19760 or HLX44_RS19720).
- MNXM1 + MNXM738702 + MNXM735438 + MNXM1107770 -> H2O + MNXM5 + MNXM164062 in the cytosol_2. MNXR110764_c2, encoded by HLX44_RS10380.
- MNXM5 + MNXM728726 -> MNXM1 + MNXM738702 + MNXM727386 in the cytosol_2. MNXR152672_c2, encoded by HLX44_RS04150 or HLX44_RS04220 or HLX44_RS09055 or HLX44_RS14605 or HLX44_RS14965 or HLX44_RS15980 or HLX44_RS19720 or HLX44_RS03590 or HLX44_RS20205.
- MNXM1 + MNXM738702 + MNXM735438 + MNXM1108069 -> H2O + MNXM5 + MNXM1108384 in the cytosol_2. MNXR110765_c2, encoded by HLX44_RS10380.
- MNXM5 + MNXM733306 -> MNXM1 + MNXM738702 + MNXM728599 in the cytosol_2. MNXR152659_c2, encoded by HLX44_RS04150 or HLX44_RS04220 or HLX44_RS09055 or HLX44_RS14605 or HLX44_RS14965 or HLX44_RS15980 or HLX44_RS19720 or HLX44_RS03590 or HLX44_RS20205.
- MNXM1 + MNXM738702 + MNXM735438 + MNXM1108069 -> H2O + MNXM5 + MNXM91839 in the cytosol_2. MNXR110766_c2, encoded by HLX44_RS10380.
- MNXM5 + MNXM725897 -> MNXM1 + MNXM738702 + MNXM728611 in the cytosol_2. MNXR152680_c2, encoded by HLX44_RS03590 or HLX44_RS20205.
- MNXM1 + MNXM738702 + MNXM735438 + MNXM7135 -> H2O + MNXM5 + MNXM4494 in the cytosol_2. MNXR110774_c2, encoded by HLX44_RS10380.
- H2O + MNXM5 + MNXM4494 -> MNXM1 + MNXM738702 + MNXM735438 + MNXM7135 in the cytosol_2. MNXR110774_c2_r, encoded by HLX44_RS11890.
- MNXM1 + MNXM738702 + MNXM735438 + MNXM7135 -> H2O + MNXM5 + MNXM4493 in the cytosol_2. MNXR110776_c2, encoded by HLX44_RS00445 or HLX44_RS05085 or HLX44_RS04540 or HLX44_RS14085 or HLX44_RS16870 or HLX44_RS19465 or HLX44_RS21550 or HLX44_RS22855.
- H2O + MNXM5 + MNXM4493 -> MNXM1 + MNXM738702 + MNXM735438 + MNXM7135 in the cytosol_2. MNXR110776_c2_r, encoded by HLX44_RS11890.
- MNXM1 + MNXM738702 + MNXM735438 + MNXM3216 -> H2O + MNXM5 + MNXM7106 in the cytosol_2. MNXR110787_c2, encoded by HLX44_RS21040.
- MNXM5 + MNXM728567 -> MNXM1 + MNXM738702 + MNXM728615 in the cytosol_2. MNXR152663_c2, encoded by HLX44_RS04150 or HLX44_RS04220 or HLX44_RS09055 or HLX44_RS14605 or HLX44_RS14965 or HLX44_RS15980 or HLX44_RS19720 or HLX44_RS03590 or HLX44_RS20205.
- MNXM1 + MNXM738702 + MNXM735438 + MNXM3216 -> H2O + MNXM5 + MNXM7105 in the cytosol_2. MNXR110788_c2, encoded by HLX44_RS10380.
- MNXM1 + MNXM5 + 2 MNXM169 -> MNXM738702 + 2 MNXM178 in the cytosol_2. MNXR99642_c2, encoded by HLX44_RS03590 or HLX44_RS20205.
- MNXM727276 + MNXM23 + 2 MNXM178 -> MNXM1 + MNXM1104266 + MNXM13 + 2 MNXM169 in the cytosol_2. MNXR135089_c2_r, encoded by HLX44_RS19125 or HLX44_RS21350.
- MNXM1104266 + MNXM729261 -> MNXM727276 + MNXM1105946 in the cytosol_2. MNXR145335_c2, encoded by HLX44_RS03170.
- MNXM727276 + MNXM1105946 -> MNXM1104266 + MNXM729261 in the cytosol_2. MNXR145335_c2_r, encoded by HLX44_RS07275.
- MNXM1104266 + MNXM738259 -> MNXM1106093 + MNXM96075 in the cytosol_2. MNXR152741_c2, encoded by HLX44_RS15250.
- 3 MNXM1 + 3 MNXM1106093 + MNXM987 -> 4 MNXM727276 + 3 MNXM13 + MNXM5901 in the cytosol_2. MNXR111570_c2, encoded by HLX44_RS15835.
- MNXM727276 + MNXM1103578 -> MNXM1 + MNXM728294 + MNXM1106156 in the cytosol_2. MNXR189036_c2, encoded by HLX44_RS11840.
- MNXM1 + MNXM738702 + MNXM735438 + MNXM3216 -> H2O + MNXM5 + MNXM7104 in the cytosol_2. MNXR110789_c2, encoded by HLX44_RS06180.
- MNXM5 + MNXM740827 -> MNXM1 + MNXM738702 + MNXM733553 in the cytosol_2. MNXR147860_c2, encoded by HLX44_RS13960.
- MNXM1 + MNXM738702 + MNXM735438 + MNXM4477 -> H2O + MNXM5 + MNXM10781 in the cytosol_2. MNXR110793_c2, encoded by HLX44_RS06110 or HLX44_RS10420.
- MNXM5 + MNXM732410 -> MNXM738702 + MNXM13 + MNXM730540 in the cytosol_2. MNXR95038_c2, encoded by HLX44_RS15445.
- MNXM738702 + MNXM4027 -> MNXM9 + MNXM5 + MNXM1453 in the cytosol_2. MNXR134428_c2, encoded by HLX44_RS09865.
- MNXM1453 -> MNXM405 in the cytosol_2. MNXR99850_c2_r, encoded by HLX44_RS15430 or HLX44_RS16625.
- 2 MNXM405 -> MNXM1 + 2 H2O + MNXM554 in the cytosol_2. MNXR103095_c2, no gene assigned.
- MNXM1 + MNXM738702 + MNXM735438 + MNXM6986 -> H2O + MNXM5 + MNXM10473 in the cytosol_2. MNXR110795_c2, encoded by HLX44_RS09875.
- H2O + MNXM5 + MNXM518 -> 2 MNXM1 + MNXM738702 + MNXM383 in the cytosol_2. MNXR95746_c2, encoded by HLX44_RS00445 or HLX44_RS05085 or HLX44_RS04540 or HLX44_RS14085 or HLX44_RS16870 or HLX44_RS19465 or HLX44_RS21550 or HLX44_RS22855.
- MNXM1 + MNXM738702 + MNXM735438 + MNXM5399 -> H2O + MNXM5 + MNXM5432 in the cytosol_2. MNXR110796_c2, encoded by HLX44_RS03215.
- H2O + MNXM5 + MNXM2968 -> 2 MNXM1 + MNXM738702 + MNXM5656 in the cytosol_2. MNXR111838_c2, encoded by HLX44_RS10380.
- MNXM1 + MNXM738702 + MNXM735438 + MNXM5399 -> H2O + MNXM5 + MNXM6570 in the cytosol_2. MNXR110797_c2, encoded by HLX44_RS01945 or HLX44_RS04710.
- MNXM5 + MNXM162 -> MNXM738702 + MNXM13 + MNXM20 in the cytosol_2. MNXR191122_c2, encoded by HLX44_RS02015.
- MNXM20 + MNXM199 -> MNXM741173 + MNXM732866 in the cytosol_2. MNXR96230_c2, encoded by HLX44_RS02130.
- MNXM736417 + MNXM732866 -> MNXM959 in the cytosol_2. MNXR94792_c2, encoded by HLX44_RS01985 or HLX44_RS14585.
- MNXM1 + MNXM738702 + MNXM959 -> MNXM5 + MNXM593 in the cytosol_2. MNXR97779_c2_r, encoded by HLX44_RS00445 or HLX44_RS05085 or HLX44_RS04540 or HLX44_RS14085 or HLX44_RS14805 or HLX44_RS16870 or HLX44_RS19465 or HLX44_RS21550 or HLX44_RS22855.
- MNXM3 + MNXM593 -> MNXM1 + MNXM40333 + MNXM2583 in the cytosol_2. MNXR112806_c2, encoded by HLX44_RS10380.
- MNXM1 + MNXM738702 + MNXM735438 + MNXM5399 -> H2O + MNXM5 + MNXM5082 in the cytosol_2. MNXR110798_c2, encoded by HLX44_RS00445 or HLX44_RS14085 or HLX44_RS21550 or HLX44_RS22855.
- MNXM5 + MNXM3963 -> MNXM738702 + MNXM13 + MNXM20 in the cytosol_2. MNXR173084_c2, encoded by HLX44_RS13430 or HLX44_RS16650.
- MNXM20 + MNXM279 -> MNXM741173 + MNXM1887 in the cytosol_2. MNXR107300_c2, encoded by HLX44_RS08935.
- MNXM741173 + MNXM1887 -> MNXM20 + MNXM279 in the cytosol_2. MNXR107300_c2_r, encoded by HLX44_RS10875.
- MNXM20 + MNXM728337 -> MNXM741173 + MNXM1103447 in the cytosol_2. MNXR190730_c2, encoded by HLX44_RS03970 or HLX44_RS03845 or HLX44_RS11810.
- MNXM1 + MNXM1024 + MNXM1103447 -> MNXM13 + MNXM738205 in the cytosol_2. MNXR135305_c2, encoded by HLX44_RS17780.
- MNXM727276 + MNXM738205 -> MNXM1277 + MNXM1105985 in the cytosol_2. MNXR135216_c2_r, encoded by HLX44_RS21195.
- MNXM1277 + MNXM1105985 -> MNXM727276 + MNXM9096 in the cytosol_2. MNXR190920_c2, encoded by HLX44_RS07235 or HLX44_RS16805.
- MNXM3 + MNXM727276 + MNXM458 -> MNXM1 + MNXM11 + MNXM728294 + MNXM1104300 in the cytosol_2. MNXR147173_c2, encoded by HLX44_RS10875.
- MNXM1 + MNXM738702 + MNXM1104300 -> MNXM5 + MNXM727276 + MNXM1017 in the cytosol_2. MNXR147171_c2_r, encoded by HLX44_RS08970.
- H2O + MNXM8 + MNXM1017 -> 2 MNXM1 + MNXM10 + MNXM458 in the cytosol_2. MNXR95755_c2, encoded by HLX44_RS05345 or HLX44_RS13765.
- MNXM1 + MNXM10 + MNXM1709 -> MNXM8 + MNXM440 in the cytosol_2. MNXR138245_c2_r, encoded by HLX44_RS07490 or HLX44_RS21160.
- MNXM3 + MNXM440 -> MNXM1 + MNXM40333 + MNXM649 in the cytosol_2. MNXR138209_c2, encoded by HLX44_RS21890.
- MNXM1 + MNXM738702 + MNXM735438 + MNXM1198 -> H2O + MNXM5 + MNXM3722 in the cytosol_2. MNXR110806_c2, encoded by HLX44_RS03935.
- MNXM5 + MNXM1105855 -> MNXM1 + MNXM738702 + MNXM1104491 in the cytosol_2. MNXR192435_c2, encoded by HLX44_RS10420.
- MNXM1 + MNXM738702 + MNXM1104491 -> MNXM5 + MNXM1105856 in the cytosol_2. MNXR191105_c2_r, encoded by HLX44_RS13755.
- MNXM1105856 -> MNXM1106068 in the cytosol_2. MNXR136808_c2_r, no gene assigned.
- MNXM5 + MNXM737068 -> MNXM1 + MNXM738702 + MNXM146363 in the cytosol_2. MNXR173194_c2, encoded by HLX44_RS10420.
- MNXM146363 -> MNXM731281 in the cytosol_2. MNXR134053_c2, encoded by HLX44_RS14835.
- MNXM731281 -> MNXM169454 in the cytosol_2. MNXR146751_c2_r, encoded by HLX44_RS00620.
- MNXM1 + MNXM738702 + MNXM169454 -> MNXM5 + MNXM737068 in the cytosol_2. MNXR146762_c2_r, encoded by HLX44_RS13430 or HLX44_RS16650.
- MNXM5 + MNXM737068 -> MNXM1 + MNXM738702 + MNXM5071 in the cytosol_2. MNXR173195_c2, encoded by HLX44_RS10420.
- MNXM1 + MNXM738702 + MNXM735438 + MNXM1198 -> H2O + MNXM5 + MNXM5313 in the cytosol_2. MNXR110807_c2, encoded by HLX44_RS01345 or HLX44_RS12935.
- MNXM5 + MNXM740330 -> MNXM1 + MNXM738702 + MNXM730690 in the cytosol_2. MNXR173234_c2, encoded by HLX44_RS00825.
- MNXM1 + MNXM738702 + MNXM606 -> H2O + MNXM5 + MNXM132 in the cytosol_2. MNXR97525_c2, encoded by HLX44_RS01285 or HLX44_RS01560.
- H2O + MNXM8 + MNXM132 -> MNXM1 + MNXM10 + MNXM606 in the cytosol_2. MNXR97524_c2, encoded by HLX44_RS14975 or HLX44_RS16330.
- MNXM1 + MNXM10 + MNXM244 -> MNXM8 + MNXM872 in the cytosol_2. MNXR94902_c2_r, encoded by HLX44_RS02730.
- MNXM8 + MNXM872 -> MNXM1 + MNXM10 + MNXM244 in the cytosol_2. MNXR94902_c2, encoded by HLX44_RS20545.